# Cardiolipin Biosynthesis CL(i-14:0/i-13:0/i-14:0/i-17:0) (SMP0062124, PW063076)

Organism: Homo sapiens
Category: Disease

## Summary
Cardiolipin (CL) is an important component of the inner mitochondrial membrane where it constitutes about 20% of the total lipid composition. It is essential for the optimal function of numerous enzymes that are involved in mitochondrial energy metabolism. (Wikipedia) Cardiolipin biosynthesis occurs mainly in the mitochondria, but there also exists an alternative synthesis route for CDP-diacylglycerol that takes place in the endoplasmic reticulum. This second route may supplement this pathway. All membrane-localized enzymes are coloured dark green in the image. First, dihydroxyacetone phosphate (or glycerone phosphate) from glycolysis is used by the cytosolic enzyme glycerol-3-phosphate dehydrogenase [NAD(+)] to synthesize sn-glycerol 3-phosphate. Second, the mitochondrial outer membrane enzyme glycerol-3-phosphate acyltransferase esterifies an acyl-group to the sn-1 position of sn-glycerol 3-phosphate to form 1-acyl-sn-glycerol 3-phosphate (lysophosphatidic acid or LPA). Third, the enzyme 1-acyl-sn-glycerol-3-phosphate acyltransferase converts LPA into phosphatidic acid (PA or 1,2-diacyl-sn-glycerol 3-phosphate) by esterifying an acyl-group to the sn-2 position of the glycerol backbone. PA is then transferred to the inner mitochondrial membrane to continue cardiolipin synthesis. Fourth, magnesium-dependent phosphatidate cytidylyltransferase catalyzes the conversion of PA into CDP-diacylglycerol. Fifth, CDP-diacylglycerol--glycerol-3-phosphate 3-phosphatidyltransferase synthesizes phosphatidylglycerophosphate (PGP). Sixth, phosphatidylglycerophosphatase and protein-tyrosine phosphatase dephosphorylates PGP to form phosphatidylglycerol (PG). Last, cardiolipin synthase catalyzes the synthesis of cardiolipin by transferring a phosphatidyl group from a second CDP-diacylglycerol to PG. It requires a divalent metal cation cofactor. Newly synthesized cardiolipins undergo remodeling, a process carried out by the enzyme tafazzin. A mutated tafazzin gene disrupts this post-synthetic remodeling and causes Barth syndrome (BTHS), an X-linked human disease (PMID: 16973164). BTHS patients seem to lack acyl specificity and consequently, many potential cardiolipin species can exist (PMID: 16226238).

## Reactions
1. NADH + Dihydroxyacetone phosphate + Hydrogen Ion => NAD + Glycerol 3-phosphate; catalysed by Glycerol-3-phosphate dehydrogenase [NAD(+)], cytoplasmic (GPD1)
2. Isotetradecanoyl-CoA + Glycerol 3-phosphate => Coenzyme A + LPA(i-14:0/0:0); catalysed by Glycerol-3-phosphate acyltransferase 1, mitochondrial (GPAM)
3. LPA(i-14:0/0:0) + Isotridecanoyl-CoA => PA(i-14:0/i-13:0) + Coenzyme A; catalysed by 1-acyl-sn-glycerol-3-phosphate acyltransferase epsilon (AGPAT5)
4. PA(i-14:0/i-13:0) + Cytidine triphosphate => CDP-DG(i-14:0/i-13:0) + Pyrophosphate; catalysed by Phosphatidate cytidylyltransferase 2 (CDS2); EC 2.7.7.41
5. CDP-DG(i-14:0/i-13:0) + Glycerol 3-phosphate => Cytidine monophosphate + PGP(i-14:0/i-13:0); catalysed by CDP-diacylglycerol--glycerol-3-phosphate 3-phosphatidyltransferase, mitochondrial (PGS1); EC 2.7.8.5
6. Water + PGP(i-14:0/i-13:0) => PG(i-14:0/i-13:0) + Phosphate; catalysed by Phosphatidylglycerophosphatase and protein-tyrosine phosphatase 1 (PTPMT1)
7. PG(i-14:0/i-13:0) + CDP-DG(i-14:0/i-17:0) => Cytidine monophosphate + CL(i-14:0/i-13:0/i-14:0/i-17:0); catalysed by Cardiolipin synthase (CRLS1)

## Linked pathways
Glycolysis via Dihydroxyacetone phosphate

## Proteins
Phosphatidate cytidylyltransferase 2 (CDS2, O95674); Cardiolipin synthase (CRLS1, Q9UJA2); CDP-diacylglycerol--glycerol-3-phosphate 3-phosphatidyltransferase, mitochondrial (PGS1, Q32NB8); Glycerol-3-phosphate acyltransferase 1, mitochondrial (GPAM, Q9HCL2); Glycerol-3-phosphate dehydrogenase [NAD(+)], cytoplasmic (GPD1, P21695); Phosphatidylglycerophosphatase and protein-tyrosine phosphatase 1 (PTPMT1, Q8WUK0); 1-acyl-sn-glycerol-3-phosphate acyltransferase epsilon (AGPAT5, Q9NUQ2)

## Metabolites
CDP-DG(i-14:0/i-13:0); CDP-DG(i-14:0/i-17:0); CL(i-14:0/i-13:0/i-14:0/i-17:0); Coenzyme A; Cytidine monophosphate; Cytidine triphosphate; Dihydroxyacetone phosphate; Glycerol 3-phosphate; Hydrogen Ion; Isotetradecanoyl-CoA; Isotridecanoyl-CoA; LPA(i-14:0/0:0); NAD; NADH; PA(i-14:0/i-13:0); PG(i-14:0/i-13:0); PGP(i-14:0/i-13:0); Phosphate; Pyrophosphate; Water

## References
PMID 16678169, PMID 21173190, PMID 22409430, PMID 18238778, PMID 16460752, PMID 24549054, PMID 7772607, PMID 14702039, PMID 17974005